fatty acid beta-oxidation II (peroxisome) in Corynebacterium urealyticum
Subsystem of 43771.9 (emmamglass/PATHGENN), a genome-scale metabolic model of Corynebacterium urealyticum. It holds 3 reactions and 8 genes.
The model file names no subsystems; reactions are grouped by the subsystem or pathway that their identifiers have in BiGG, VMH, KEGG or MetaCyc, so a group may be only a fragment of its pathway.
Gene identifiers with a prefix, such as elm:ELI_0540, appear to be sequence matches in KEGG and can belong to other species.

1. Acyl-Coa Oxidase, EC 1.3.3.6
   Hexanoyl-CoA + O2 → H2O2 + (2E)-Hexenoyl-CoA  (cytosol)
   Genes: elm:ELI_0540 or gta:BCM27_19030 or cur:cu1753 or cur:cu1845 or fre:Franean1_4497 or cur:cu1687 or fnu:FN1424 or rca:Rcas_1889

2. Acyl-Coa Oxidase, EC 1.3.3.6
   Myristoyl-CoA + O2 → H2O2 + (2E)-Tetradecenoyl-CoA  (cytosol)
   Genes: gta:BCM27_19030 or cur:cu1753 or cur:cu1845 or fre:Franean1_4497 or cur:cu1687 or rca:Rcas_1889

3. Acyl-Coa Oxidase, EC 1.3.3.6
   O2 + Palmitoyl-CoA → H2O2 + (2E)-Hexadecenoyl-CoA  (cytosol)
   Genes: gta:BCM27_19030 or cur:cu1753 or cur:cu1845 or fre:Franean1_4497 or cur:cu1687 or rca:Rcas_1889